One subsystem of gapseq_com (YunliEricHsieh/IMIC), a genome-scale metabolic model of an organism or community that the file does not name: 12 reactions and 13 genes.
The model file names no subsystems; reactions are grouped by the subsystem or pathway that their identifiers have in BiGG, VMH, KEGG or MetaCyc, so a group may be only a fragment of its pathway.

1. ATP:NAD+ 2'-phosphotransferase
   ATP-c0 + NAD-c0 => H+-c0 + ADP-c0 + NADP-c0  (c 8)
   Genes: HLX50_08140 and HLX50_21235 and HLX50_21240

2. quinone reductase
   H+-c0 + NADH-c0 + Menaquinone 7-c0 => NAD-c0 + mql7-c0  (c 8)
   Genes: HLX50_09770 or HLX50_23190

3. NADPH:NAD+ oxidoreductase
   NADPH-c0 + NAD-c0 => NADH-c0 + NADP-c0  (c 8)
   Genes: HLX50_22350

4. ATP:NADH 2'-phosphotransferase
   NADH-c0 + ATP-c0 => H+-c0 + ADP-c0 + NADPH-c0  (c 8)
   Genes: HLX50_10185

5. quinone reductase
   H+-c0 + NADH-c0 + 2-Demethylmenaquinone 8-c0 => 2-Demethylmenaquinol 8-c0 + NAD-c0  (c 8)
   Genes: HLX50_08820

6. NAD kinase (GTP)
   GTP-c0 + NAD-c0 => H+-c0 + GDP-c0 + NADP-c0  (c 8)
   Genes: HLX50_07270

7. NAD(P) transhydrogenase (periplasm)
   NADH-c0 [c 8] + NADP-c0 [c 8] + 2 H+-e0 [extracellular space] => 2 H+-c0 [c 8] + NADPH-c0 [c 8] + NAD-c0 [c 8]
   Genes: HLX50_21060 or HLX50_22345

8. NAD kinase (dATP)
   dATP-c0 + NAD-c0 => H+-c0 + NADP-c0 + dADP-c0  (c 8)
   Genes: HLX50_07270

9. NADPH:NAD+ oxidoreductase
   NADH-c0 + NADP-c0 => NADPH-c0 + NAD-c0  (c 8)
   Genes: HLX50_21900

10. NAD kinase (dGTP)
   dGTP-c0 + NAD-c0 => H+-c0 + dGDP-c0 + NADP-c0  (c 8)
   Genes: HLX50_20470

11. NAD kinase (dCTP)
   dCTP-c0 + NAD-c0 => H+-c0 + dCDP-c0 + NADP-c0  (c 8)
   Genes: HLX50_20470

12. NAD kinase (dTTP)
   TTP-c0 + NAD-c0 => H+-c0 + dTDP-c0 + NADP-c0  (c 8)
   Genes: HLX50_20470

Subsystem: NAD(P)/NADPH interconversion